Path2Models BMID000000141106: Fructose and mannose metabolism
Organism: Shewanella woodyi (strain ATCC 51908 / MS32)
11 reactions and 14 genes.
The model assigns no subsystems; reactions are grouped by the KEGG pathway of their KEGG reaction, so a group may be only a fragment of its pathway. Arrows are two-way because the pipeline did not curate directions.

1. D-fructose-1,6-bisphosphate D-glyceraldehyde-3-phosphate-lyase (glycerone-phosphate-forming), EC 4.1.2.13
   D-fructofuranose 1,6-bisphosphate(4-) <-> D-glyceraldehyde 3-phosphate + glycerone phosphate  (intracellular)
   Genes: Swoo_0879 or MetaCyc_GI2C_896_MONOMER

2. D-glyceraldehyde-3-phosphate aldose-ketose-isomerase, EC 5.3.1.1
   glycerone phosphate <-> D-glyceraldehyde 3-phosphate  (intracellular)
   Genes: Swoo_3565 or MetaCyc_GI2C_1491_MONOMER or MetaCyc_GI2C_3682_MONOMER

3. D-Fructose 1-phosphate D-glyceraldehyde-3-phosphate-lyase, EC 4.1.2.13
   D-glyceraldehyde + glycerone phosphate <-> D-fructofuranose 1-phosphate(2-)  (intracellular)
   Genes: Swoo_0879 or MetaCyc_GI2C_896_MONOMER

4. D-Fructose-1,6-bisphosphate 1-phosphohydrolase, EC 3.1.3.11
   H2O + D-fructofuranose 1,6-bisphosphate(4-) <-> beta-D-fructofuranose 6-phosphate(2-) + phosphate  (intracellular)
   Genes: Swoo_3770 or MetaCyc_GI2C_3902_MONOMER

5. ATP:D-fructose 6-phosphotransferase, EC 2.7.1.1, 2.7.1.4
   H(+) + ADP + beta-D-fructofuranose 6-phosphate(2-) <-> beta-D-fructofuranose + ATP  (intracellular)
   Genes: Swoo_1150 or Swoo_1708 or MetaCyc_GI2C_1167_MONOMER or MetaCyc_GI2C_1732_MONOMER or MetaCyc_GI2C_3966_MONOMER

6. ATP:D-fructose-6-phosphate 1-phosphotransferase, EC 2.7.1.11
   H(+) + D-fructofuranose 1,6-bisphosphate(4-) + ADP <-> ATP + beta-D-fructofuranose 6-phosphate(2-)  (intracellular)
   Genes: Swoo_3770

7. diphosphate:D-fructose-6-phosphate 1-phosphotransferase, EC 2.7.1.90
   H(+) + D-fructofuranose 1,6-bisphosphate(4-) + phosphate <-> diphosphate(3-) + beta-D-fructofuranose 6-phosphate(2-)  (intracellular)
   Genes: Swoo_3770

8. D-mannose-6-phosphate aldose-ketose-isomerase, EC 5.3.1.8
   beta-D-fructofuranose 6-phosphate(2-) <-> D-mannopyranose 6-phosphate(2-)  (intracellular)

9. D-mannose 6-phosphate 1,6-phosphomutase, EC 5.4.2.8
   alpha-D-mannose 1-phosphate(2-) <-> D-mannopyranose 6-phosphate(2-)  (intracellular)
   Genes: Swoo_3151 or MetaCyc_GI2C_3253_MONOMER

10. GTP:alpha-D-mannose-1-phosphate guanylyltransferase, EC 2.7.7.13
   H(+) + GTP + alpha-D-mannose 1-phosphate(2-) <-> diphosphate(3-) + GDP-alpha-D-mannose  (intracellular)

11. R02438
   L-rhamnofuranose <-> L-rhamnopyranose  (intracellular)

Genes: Swoo_0879, MetaCyc_GI2C_896_MONOMER, Swoo_3565, MetaCyc_GI2C_1491_MONOMER, MetaCyc_GI2C_3682_MONOMER, Swoo_3770, MetaCyc_GI2C_3902_MONOMER, Swoo_1150, Swoo_1708, MetaCyc_GI2C_1167_MONOMER, MetaCyc_GI2C_1732_MONOMER, MetaCyc_GI2C_3966_MONOMER, Swoo_3151, MetaCyc_GI2C_3253_MONOMER